De Novo Triacylglycerol Biosynthesis TG(8:0/a-25:0/i-12:0) (SMP0102965, PW104005)

Organism: Mus musculus
Category: Metabolic
Propagated by homology from PW038408

Summary:
A triglyceride (TG, triacylglycerol, TAG, or triacylglyceride) is an ester derived from glycerol and three fatty acids. Triglycerides are the main constituents of body fat in humans and other animals, as well as vegetable fat. They are also present in the blood to enable the bidirectional transference of adipose fat and blood glucose from the liver, and are a major component of human skin oils (Wikipedia). De novo biosynthesis of triglycerides is also known as the phosphatidic acid pathway, and it is mainly associated with the liver and adipose tissue. All membrane-localized enzymes are coloured dark green in the image. First, dihydroxyacetone phosphate (or glycerone phosphate) from glycolysis is used by the cytosolic enzyme glycerol-3-phosphate dehydrogenase [NAD(+)] to synthesize sn-glycerol 3-phosphate. Second, the mitochondrial outer membrane enzyme glycerol-3-phosphate acyltransferase esterifies an acyl-group to the sn-1 position of sn-glycerol 3-phosphate to form 1-acyl-sn-glycerol 3-phosphate (lysophosphatidic acid or LPA). The next three steps are localized to the endoplasmic reticulum membrane. The enzyme 1-acyl-sn-glycerol-3-phosphate acyltransferase converts LPA into phosphatidic acid (1,2-diacyl-sn-glycerol 3-phosphate) by esterifying an acyl-group to the sn-2 position of the glycerol backbone. Next, magnesium-dependent phosphatidate phosphatase catalyzes the conversion of phosphatidic acid into diacylglycerol. Last, the enzyme diacylglycerol O-acyltransferase synthesizes triacylglycerol from diacylglycerol and a fatty acyl-CoA.

Proteins:
Diacylglycerol O-acyltransferase 1 (Dgat1, Q9Z2A7); Glycerol-3-phosphate acyltransferase 1, mitochondrial (Gpam, Q61586); Phosphatidate phosphatase LPIN1 (Lpin1, Q91ZP3); 1-acyl-sn-glycerol-3-phosphate acyltransferase beta (Agpat2, Q8K3K7); Glycerol-3-phosphate dehydrogenase [NAD(+)], cytoplasmic (Gpd1, P13707)

Metabolites:
Anteisopentacosanoyl-CoA; Coenzyme A; DG(8:0/a-25:0/0:0); Dihydroxyacetone phosphate; Glycerol 3-phosphate; Hydrogen Ion; Isododecanoyl-CoA; LPA(8:0/0:0); NAD; NADH; Octanoyl-CoA; PA(8:0/a-25:0); Phosphate; TG(8:0/a-25:0/i-12:0); Water

Reactions and transport:
1. NADH + Dihydroxyacetone phosphate + Hydrogen Ion => NAD + Glycerol 3-phosphate; catalyst: Glycerol-3-phosphate dehydrogenase [NAD(+)], cytoplasmic (Gpd1)
2. Octanoyl-CoA + Glycerol 3-phosphate => Coenzyme A + LPA(8:0/0:0); catalyst: Glycerol-3-phosphate acyltransferase 1, mitochondrial (Gpam)
3. Transport: LPA(8:0/0:0) [Mitochondrial Outer Membrane] => LPA(8:0/0:0) [Endoplasmic Reticulum Membrane]
4. LPA(8:0/0:0) + Anteisopentacosanoyl-CoA => Coenzyme A + PA(8:0/a-25:0); catalyst: 1-acyl-sn-glycerol-3-phosphate acyltransferase beta (Agpat2)
5. PA(8:0/a-25:0) + Water => DG(8:0/a-25:0/0:0) + Phosphate; catalyst: Phosphatidate phosphatase LPIN1 (Lpin1)
6. Isododecanoyl-CoA + DG(8:0/a-25:0/0:0) => Coenzyme A + TG(8:0/a-25:0/i-12:0); catalyst: Diacylglycerol O-acyltransferase 1 (Dgat1)

Linked pathways:
Glycolysis via Dihydroxyacetone phosphate

References:
PMID 8944226